One subsystem of AGORA2 Acinetobacter calcoaceticus DSM 30006 CIP 81 8, a genome-scale metabolic model of Acinetobacter calcoaceticus DSM 30006 CIP 81 8, version 2.01: 11 reactions and 14 genes.

reaction | equation | compartment | EC | gene rule | PMID
formamidase | Formamide + Water => Formate + Ammonium | cytosol | 3.5.1.49 | - | -
Formate Dehydrogenase | Formate + Nicotinamide adenine dinucleotide => Carbon dioxide + Nicotinamide adenine dinucleotide - reduced | cytosol | 1.2.1.2 | F936_RS05315 or F936_RS05320 | -
glu-L[c]:ferredoxin oxidoreductase (transaminating) | Oxidized ferredoxin + 2 L-glutamate <=> 2-Oxoglutarate + Reduced ferredoxin + L-glutamine | cytosol | 1.4.7.1 | F936_RS08120 | -
Glyoxylate synthase, reversible | Coenzyme A + proton + L-malate <=> Acetyl-CoA + glyoxylate + Water | cytosol | 2.3.3.9 | F936_RS11125 | -
Glyoxylate Oxidase | glyoxylate + Water + Nicotinamide adenine dinucleotide => 2 proton + Nicotinamide adenine dinucleotide - reduced + oxalate(2-) | cytosol | - | F936_RS14535 or F936_RS07790 or F936_RS13815 or F936_RS06070 or F936_RS13665 | -
Glycolate dehydrogenase (NAD) | glyoxylate + proton + Nicotinamide adenine dinucleotide - reduced => glycolate + Nicotinamide adenine dinucleotide | cytosol | 1.1.1.26 | F936_RS06925 and F936_RS06925 | -
Glycolate Dehydrogenase (NADP) | glyoxylate + proton + Nicotinamide adenine dinucleotide phosphate - reduced => glycolate + Nicotinamide adenine dinucleotide phosphate | cytosol | 1.1.1.79 | F936_RS06925 and F936_RS06925 | -
hydroxypyruvate isomerase | 3-hydroxypyruvate <=> 2-Hydroxy-3-oxopropanoate | cytosol | 5.3.1.22 | F936_RS02830 | -
tartronate semialdehyde reductase irreversible | 2-Hydroxy-3-oxopropanoate + proton + Nicotinamide adenine dinucleotide - reduced => D-glycerate + Nicotinamide adenine dinucleotide | cytosol | - | F936_RS02825 | -
tartronate semialdehyde reductase, NADP | 2-Hydroxy-3-oxopropanoate + proton + Nicotinamide adenine dinucleotide phosphate - reduced <=> D-glycerate + Nicotinamide adenine dinucleotide phosphate | cytosol | 1.1.1.60 | F936_RS02825 | -
Phosphoglycolate Phosphatase | 2-phosphonatoglycolate(3-) + Water => glycolate + hydrogenphosphate | cytosol | 3.1.3.18 | F936_RS04305 or F936_RS15275 | -

Subsystem: Glyoxylate and dicarboxylate metabolism